# Biosynthesis of amino acids - Sphingomonas lacunae
KEGG pathway slan01230
Organism: Sphingomonas lacunae (Prokaryotes > Bacteria > Alphaproteobacteria > Sphingomonas)
Genes are placed on KEGG's reference pathway by orthology. The organism may not use every step.
Class: Pathway map

## Valine/isoleucine biosynthesis, pyruvate => valine / 2-oxobutanoate => isoleucine (module M00019, complete in this genome)
1. Pyruvate => (S)-2-Acetolactate. (S)-2-Acetolactate + CO2 <=> 2 Pyruvate (R00226, EC 2.2.1.6). Catalysed by acetolactate synthase I/II/III large subunit: GV829_05750, GV829_09055, GV829_12700; acetolactate synthase I/III small subunit: ilvN (GV829_12705).
2. (S)-2-Acetolactate <=> 3-Hydroxy-3-methyl-2-oxobutanoic acid (R05071, EC 1.1.1.86). Catalysed by ketol-acid reductoisomerase: ilvC (GV829_12710).
3. 3-Hydroxy-3-methyl-2-oxobutanoic acid => (R)-2,3-Dihydroxy-3-methylbutanoate. (R)-2,3-Dihydroxy-3-methylbutanoate + NADP+ <=> 3-Hydroxy-3-methyl-2-oxobutanoic acid + NADPH + H+ (R04440, EC 1.1.1.86). Catalysed by ketol-acid reductoisomerase: ilvC.
  Alternative to steps 2-3: (S)-2-Acetolactate => (R)-2,3-Dihydroxy-3-methylbutanoate. (R)-2,3-Dihydroxy-3-methylbutanoate + NADP+ <=> (S)-2-Acetolactate + NADPH + H+ (R04439, EC 1.1.1.86). Catalysed by ketol-acid reductoisomerase: ilvC.
4. (R)-2,3-Dihydroxy-3-methylbutanoate => 3-Methyl-2-oxobutanoic acid. (R)-2,3-Dihydroxy-3-methylbutanoate <=> 3-Methyl-2-oxobutanoic acid + H2O (R04441, EC 4.2.1.9). Catalysed by dihydroxy-acid dehydratase: ilvD (GV829_11990).
5. 3-Methyl-2-oxobutanoic acid <=> L-Valine. L-Valine + 2-Oxoglutarate <=> 3-Methyl-2-oxobutanoic acid + L-Glutamate (R01214, EC 2.6.1.42). Catalysed by branched-chain amino acid aminotransferase: GV829_02965, GV829_12215.
6. New starting compound: 2-Oxobutanoate => (S)-2-Aceto-2-hydroxybutanoate. Pyruvate + 2-Oxobutanoate <=> (S)-2-Aceto-2-hydroxybutanoate + CO2 (R08648, EC 2.2.1.6). Catalysed by acetolactate synthase I/II/III large subunit: GV829_05750, GV829_09055, GV829_12700; acetolactate synthase I/III small subunit: ilvN.
7. (S)-2-Aceto-2-hydroxybutanoate <=> (R)-3-Hydroxy-3-methyl-2-oxopentanoate (R05069, EC 1.1.1.86). Catalysed by ketol-acid reductoisomerase: ilvC.
8. (R)-3-Hydroxy-3-methyl-2-oxopentanoate => (R)-2,3-Dihydroxy-3-methylpentanoate. (R)-2,3-Dihydroxy-3-methylpentanoate + NADP+ <=> (R)-3-Hydroxy-3-methyl-2-oxopentanoate + NADPH + H+ (R05068, EC 1.1.1.86). Catalysed by ketol-acid reductoisomerase: ilvC.
9. (R)-2,3-Dihydroxy-3-methylpentanoate => (S)-3-Methyl-2-oxopentanoic acid. (R)-2,3-Dihydroxy-3-methylpentanoate <=> (S)-3-Methyl-2-oxopentanoic acid + H2O (R05070, EC 4.2.1.9). Catalysed by dihydroxy-acid dehydratase: ilvD.
10. (S)-3-Methyl-2-oxopentanoic acid <=> L-Isoleucine. L-Isoleucine + 2-Oxoglutarate <=> (S)-3-Methyl-2-oxopentanoic acid + L-Glutamate (R02199, EC 2.6.1.42). Catalysed by branched-chain amino acid aminotransferase: GV829_02965, GV829_12215.

## Lysine biosynthesis, succinyl-DAP pathway, aspartate => lysine (module M00016, complete in this genome)
1. L-Aspartate => 4-Phospho-L-aspartate. ATP + L-Aspartate <=> ADP + 4-Phospho-L-aspartate (R00480, EC 2.7.2.4). Catalysed by aspartate kinase: GV829_00890.
2. 4-Phospho-L-aspartate => L-Aspartate 4-semialdehyde. L-Aspartate 4-semialdehyde + Orthophosphate + NADP+ <=> 4-Phospho-L-aspartate + NADPH + H+ (R02291, EC 1.2.1.11). Catalysed by aspartate-semialdehyde dehydrogenase: GV829_08700, GV829_11575.
3. L-Aspartate 4-semialdehyde => (2S,4S)-4-Hydroxy-2,3,4,5-tetrahydrodipicolinate. L-Aspartate 4-semialdehyde + Pyruvate <=> (2S,4S)-4-Hydroxy-2,3,4,5-tetrahydrodipicolinate + H2O (R10147, EC 4.3.3.7). Catalysed by 4-hydroxy-tetrahydrodipicolinate synthase: GV829_09690.
4. (2S,4S)-4-Hydroxy-2,3,4,5-tetrahydrodipicolinate => 2,3,4,5-Tetrahydrodipicolinate. 2,3,4,5-Tetrahydrodipicolinate + NAD+ + H2O <=> (2S,4S)-4-Hydroxy-2,3,4,5-tetrahydrodipicolinate + NADH + H+ (R04198, EC 1.17.1.8). Catalysed by 4-hydroxy-tetrahydrodipicolinate reductase: GV829_14190. Alternatively: 2,3,4,5-Tetrahydrodipicolinate + NADP+ + H2O <=> (2S,4S)-4-Hydroxy-2,3,4,5-tetrahydrodipicolinate + NADPH + H+ (R04199, EC 1.17.1.8). Catalysed by 4-hydroxy-tetrahydrodipicolinate reductase: GV829_14190.
5. 2,3,4,5-Tetrahydrodipicolinate => N-Succinyl-2-L-amino-6-oxoheptanedioate. Succinyl-CoA + 2,3,4,5-Tetrahydrodipicolinate + H2O <=> CoA + N-Succinyl-2-L-amino-6-oxoheptanedioate (R04365, EC 2.3.1.117). Catalysed by 2,3,4,5-tetrahydropyridine-2,6-dicarboxylate N-succinyltransferase: dapD (GV829_05220).
6. N-Succinyl-2-L-amino-6-oxoheptanedioate => N-Succinyl-LL-2,6-diaminoheptanedioate. N-Succinyl-LL-2,6-diaminoheptanedioate + 2-Oxoglutarate <=> N-Succinyl-2-L-amino-6-oxoheptanedioate + L-Glutamate (R04475, EC 2.6.1.17). Catalysed by acetylornithine/N-succinyldiaminopimelate aminotransferase: GV829_08680.
7. N-Succinyl-LL-2,6-diaminoheptanedioate => LL-2,6-Diaminoheptanedioate. N-Succinyl-LL-2,6-diaminoheptanedioate + H2O <=> Succinate + LL-2,6-Diaminoheptanedioate (R02734, EC 3.5.1.18). Catalysed by succinyl-diaminopimelate desuccinylase: dapE (GV829_14080).
8. LL-2,6-Diaminoheptanedioate <=> meso-2,6-Diaminoheptanedioate (R02735, EC 5.1.1.7). Catalysed by diaminopimelate epimerase: GV829_11525.
9. meso-2,6-Diaminoheptanedioate => L-Lysine. meso-2,6-Diaminoheptanedioate <=> L-Lysine + CO2 (R00451, EC 4.1.1.20). Catalysed by diaminopimelate decarboxylase: GV829_09380, lysA (GV829_13835).

## Histidine biosynthesis, PRPP => histidine (module M00026, complete in this genome)
1. 5-Phospho-alpha-D-ribose 1-diphosphate => 1-(5-Phospho-D-ribosyl)-ATP. 1-(5-Phospho-D-ribosyl)-ATP + Diphosphate <=> ATP + 5-Phospho-alpha-D-ribose 1-diphosphate (R01071, EC 2.4.2.17). Catalysed by ATP phosphoribosyltransferase: GV829_01495; ATP phosphoribosyltransferase regulatory subunit: GV829_06270.
2. 1-(5-Phospho-D-ribosyl)-ATP => Phosphoribosyl-AMP. 1-(5-Phospho-D-ribosyl)-ATP + H2O <=> Phosphoribosyl-AMP + Diphosphate (R04035, EC 3.6.1.31). Catalysed by phosphoribosyl-ATP pyrophosphohydrolase: GV829_03830.
3. Phosphoribosyl-AMP => 5-(5-Phospho-D-ribosylaminoformimino)-1-(5-phosphoribosyl)-imidazole-4-carboxamide. Phosphoribosyl-AMP + H2O <=> 5-(5-Phospho-D-ribosylaminoformimino)-1-(5-phosphoribosyl)-imidazole-4-carboxamide (R04037, EC 3.5.4.19). Catalysed by phosphoribosyl-AMP cyclohydrolase: hisI (GV829_11915).
4. 5-(5-Phospho-D-ribosylaminoformimino)-1-(5-phosphoribosyl)-imidazole-4-carboxamide <=> N-(5'-Phospho-D-1'-ribulosylformimino)-5-amino-1-(5''-phospho-D-ribosyl)-4-imidazolecarboxamide (R04640, EC 5.3.1.16). Catalysed by phosphoribosylformimino-5-aminoimidazole carboxamide ribotide isomerase: hisA (GV829_03840).
5. N-(5'-Phospho-D-1'-ribulosylformimino)-5-amino-1-(5''-phospho-D-ribosyl)-4-imidazolecarboxamide => D-erythro-1-(Imidazol-4-yl)glycerol 3-phosphate. N-(5'-Phospho-D-1'-ribulosylformimino)-5-amino-1-(5''-phospho-D-ribosyl)-4-imidazolecarboxamide + L-Glutamine <=> D-erythro-1-(Imidazol-4-yl)glycerol 3-phosphate + 1-(5'-Phosphoribosyl)-5-amino-4-imidazolecarboxamide + L-Glutamate (R04558, EC 4.3.2.10). Catalysed by imidazole glycerol-phosphate synthase subunit HisF: hisF (GV829_03835), hisF (GV829_10205); imidazole glycerol-phosphate synthase subunit HisH: hisH (GV829_03845), hisH (GV829_10210).
6. D-erythro-1-(Imidazol-4-yl)glycerol 3-phosphate => 3-(Imidazol-4-yl)-2-oxopropyl phosphate. D-erythro-1-(Imidazol-4-yl)glycerol 3-phosphate <=> 3-(Imidazol-4-yl)-2-oxopropyl phosphate + H2O (R03457, EC 4.2.1.19). Catalysed by imidazoleglycerol-phosphate dehydratase: hisB (GV829_03850).
7. 3-(Imidazol-4-yl)-2-oxopropyl phosphate => L-Histidinol phosphate. L-Histidinol phosphate + 2-Oxoglutarate <=> 3-(Imidazol-4-yl)-2-oxopropyl phosphate + L-Glutamate (R03243, EC 2.6.1.9). Catalysed by histidinol-phosphate aminotransferase: GV829_04755.
8. L-Histidinol phosphate => L-Histidinol. L-Histidinol phosphate + H2O <=> L-Histidinol + Orthophosphate (R03013, EC 3.1.3.15). Catalysed by histidinol-phosphatase: hisN (GV829_04165).
9. L-Histidinol => L-Histidinal. L-Histidinol + NAD+ <=> L-Histidinal + NADH + H+ (R03012, EC 1.1.1.23). Catalysed by histidinol dehydrogenase: hisD (GV829_01500).
10. L-Histidinal => L-Histidine. L-Histidinal + H2O + NAD+ <=> L-Histidine + NADH + H+ (R01163, EC 1.1.1.23). Catalysed by histidinol dehydrogenase: hisD.

## Shikimate pathway, phosphoenolpyruvate + erythrose-4P => chorismate (module M00022, complete in this genome)
1. Phosphoenolpyruvate + D-Erythrose 4-phosphate => 2-Dehydro-3-deoxy-D-arabino-heptonate 7-phosphate. Phosphoenolpyruvate + D-Erythrose 4-phosphate + H2O <=> 2-Dehydro-3-deoxy-D-arabino-heptonate 7-phosphate + Orthophosphate (R01826, EC 2.5.1.54). Catalysed by 3-deoxy-7-phosphoheptulonate synthase: GV829_01425.
2. 2-Dehydro-3-deoxy-D-arabino-heptonate 7-phosphate => 3-Dehydroquinate. 2-Dehydro-3-deoxy-D-arabino-heptonate 7-phosphate <=> 3-Dehydroquinate + Orthophosphate (R03083, EC 4.2.3.4). Catalysed by 3-dehydroquinate synthase: GV829_08175.
3. 3-Dehydroquinate => 3-Dehydroshikimate. 3-Dehydroquinate <=> 3-Dehydroshikimate + H2O (R03084, EC 4.2.1.10). Catalysed by 3-dehydroquinate dehydratase II: GV829_02020.
4. 3-Dehydroshikimate => Shikimate. Shikimate + NADP+ <=> 3-Dehydroshikimate + NADPH + H+ (R02413, EC 1.1.1.25). Catalysed by shikimate dehydrogenase: GV829_04890.
5. Shikimate => Shikimate 3-phosphate. ATP + Shikimate <=> ADP + Shikimate 3-phosphate (R02412, EC 2.7.1.71). Catalysed by shikimate kinase: GV829_08180.
6. Shikimate 3-phosphate => 5-O-(1-Carboxyvinyl)-3-phosphoshikimate. Phosphoenolpyruvate + Shikimate 3-phosphate <=> Orthophosphate + 5-O-(1-Carboxyvinyl)-3-phosphoshikimate (R03460, EC 2.5.1.19). Catalysed by 3-phosphoshikimate 1-carboxyvinyltransferase: aroA (GV829_08340).
7. 5-O-(1-Carboxyvinyl)-3-phosphoshikimate => Chorismate. 5-O-(1-Carboxyvinyl)-3-phosphoshikimate <=> Chorismate + Orthophosphate (R01714, EC 4.2.3.5). Catalysed by chorismate synthase: aroC (GV829_02610).

## Tryptophan biosynthesis, chorismate => tryptophan (module M00023, complete in this genome)
1. Chorismate => Anthranilate. Chorismate + Ammonia <=> Anthranilate + Pyruvate + H2O (R00985, EC 4.1.3.27). Catalysed by anthranilate synthase component I: GV829_10545; anthranilate synthase component II: GV829_10530. Alternatively: Chorismate + L-Glutamine <=> Anthranilate + Pyruvate + L-Glutamate (R00986, EC 4.1.3.27). Catalysed by anthranilate synthase component I: GV829_10545; anthranilate synthase component II: GV829_10530.
2. Anthranilate => N-(5-Phospho-D-ribosyl)anthranilate. N-(5-Phospho-D-ribosyl)anthranilate + Diphosphate <=> Anthranilate + 5-Phospho-alpha-D-ribose 1-diphosphate (R01073, EC 2.4.2.18). Catalysed by anthranilate phosphoribosyltransferase: trpD (GV829_10525).
3. N-(5-Phospho-D-ribosyl)anthranilate <=> 1-(2-Carboxyphenylamino)-1-deoxy-D-ribulose 5-phosphate (R03509, EC 5.3.1.24). Catalysed by phosphoribosylanthranilate isomerase: GV829_10655.
4. 1-(2-Carboxyphenylamino)-1-deoxy-D-ribulose 5-phosphate => Indoleglycerol phosphate. 1-(2-Carboxyphenylamino)-1-deoxy-D-ribulose 5-phosphate <=> Indoleglycerol phosphate + CO2 + H2O (R03508, EC 4.1.1.48). Catalysed by indole-3-glycerol phosphate synthase: trpC (GV829_10515).
5. Indoleglycerol phosphate => L-Tryptophan. L-Serine + Indoleglycerol phosphate <=> L-Tryptophan + D-Glyceraldehyde 3-phosphate + H2O (R02722, EC 4.2.1.20). Catalysed by tryptophan synthase alpha chain: GV829_10645; tryptophan synthase beta chain: trpB (GV829_10650).

## Glycolysis, core module involving three-carbon compounds (module M00002, complete in this genome)
1. Glycerone phosphate <=> D-Glyceraldehyde 3-phosphate. D-Glyceraldehyde 3-phosphate <=> Glycerone phosphate (R01015, EC 5.3.1.1). Catalysed by triosephosphate isomerase (TIM): GV829_10555.
2. D-Glyceraldehyde 3-phosphate <=> 3-Phospho-D-glyceroyl phosphate. D-Glyceraldehyde 3-phosphate + Orthophosphate + NAD+ <=> 3-Phospho-D-glyceroyl phosphate + NADH + H+ (R01061, EC 1.2.1.12). Catalysed by glyceraldehyde 3-phosphate dehydrogenase (phosphorylating): gap (GV829_10940).
3. 3-Phospho-D-glyceroyl phosphate <=> 3-Phospho-D-glycerate. ATP + 3-Phospho-D-glycerate <=> ADP + 3-Phospho-D-glyceroyl phosphate (R01512, EC 2.7.2.3). Catalysed by phosphoglycerate kinase: GV829_10945.
4. 3-Phospho-D-glycerate <=> 2-Phospho-D-glycerate. 2-Phospho-D-glycerate <=> 3-Phospho-D-glycerate (R01518, EC 5.4.2.11). Catalysed by 2,3-bisphosphoglycerate-dependent phosphoglycerate mutase: gpmA (GV829_05205).
5. 2-Phospho-D-glycerate <=> Phosphoenolpyruvate. 2-Phospho-D-glycerate <=> Phosphoenolpyruvate + H2O (R00658, EC 4.2.1.11). Catalysed by enolase 1/2/3: eno (GV829_10405).
6. Phosphoenolpyruvate => Pyruvate. ATP + Pyruvate <=> ADP + Phosphoenolpyruvate (R00200, EC 2.7.1.40). Catalysed by pyruvate kinase: pyk (GV829_00595).

## Threonine biosynthesis, aspartate => homoserine => threonine (module M00018, complete in this genome)
1. L-Aspartate => 4-Phospho-L-aspartate. Reaction R00480 (GV829_00890), as in step 1 of module M00016.
2. 4-Phospho-L-aspartate => L-Aspartate 4-semialdehyde. Reaction R02291 (GV829_08700, GV829_11575), as in step 2 of module M00016.
3. L-Aspartate 4-semialdehyde => L-Homoserine. L-Homoserine + NAD+ <=> L-Aspartate 4-semialdehyde + NADH + H+ (R01773, EC 1.1.1.3). Catalysed by homoserine dehydrogenase: GV829_08375. Alternatively: L-Homoserine + NADP+ <=> L-Aspartate 4-semialdehyde + NADPH + H+ (R01775, EC 1.1.1.3). Catalysed by homoserine dehydrogenase: GV829_08375.
4. L-Homoserine => O-Phospho-L-homoserine. ATP + L-Homoserine <=> ADP + O-Phospho-L-homoserine (R01771, EC 2.7.1.39). Catalysed by homoserine kinase type II: thrB (GV829_13485).
5. O-Phospho-L-homoserine => L-Threonine. O-Phospho-L-homoserine + H2O <=> L-Threonine + Orthophosphate (R01466, EC 4.2.3.1). Catalysed by threonine synthase: GV829_03115.

## Ornithine biosynthesis, glutamate => ornithine (module M00028, complete in this genome)
1. L-Glutamate => N-Acetyl-L-glutamate. Acetyl-CoA + L-Glutamate <=> CoA + N-Acetyl-L-glutamate (R00259, EC 2.3.1.1). Catalysed by glutamate N-acetyltransferase / amino-acid N-acetyltransferase: argJ (GV829_11695).
2. N-Acetyl-L-glutamate => N-Acetyl-L-glutamate 5-phosphate. ATP + N-Acetyl-L-glutamate <=> ADP + N-Acetyl-L-glutamate 5-phosphate (R02649, EC 2.7.2.8). Catalysed by acetylglutamate kinase: argB (GV829_06490).
3. N-Acetyl-L-glutamate 5-phosphate => N-Acetyl-L-glutamate 5-semialdehyde. N-Acetyl-L-glutamate 5-semialdehyde + Orthophosphate + NADP+ <=> N-Acetyl-L-glutamate 5-phosphate + NADPH + H+ (R03443, EC 1.2.1.38). Catalysed by N-acetyl-gamma-glutamyl-phosphate reductase: argC (GV829_07710).
4. N-Acetyl-L-glutamate 5-semialdehyde => N-Acetylornithine. N-Acetylornithine + 2-Oxoglutarate <=> N-Acetyl-L-glutamate 5-semialdehyde + L-Glutamate (R02283, EC 2.6.1.11). Catalysed by acetylornithine/N-succinyldiaminopimelate aminotransferase: GV829_08680.
5. N-Acetylornithine => L-Ornithine. N-Acetylornithine + L-Glutamate <=> L-Ornithine + N-Acetyl-L-glutamate (R02282, EC 2.3.1.35). Catalysed by glutamate N-acetyltransferase / amino-acid N-acetyltransferase: argJ.

## Pentose phosphate pathway, non-oxidative phase, fructose-6P => ribose-5P (module M00007, complete in this genome)
1. D-Fructose 6-phosphate + D-Glyceraldehyde 3-phosphate <=> D-Erythrose 4-phosphate + D-Xylulose 5-phosphate (R01067, EC 2.2.1.1). Catalysed by transketolase: tkt (GV829_10935).
2. D-Erythrose 4-phosphate + D-Fructose 6-phosphate <=> Sedoheptulose 7-phosphate + D-Glyceraldehyde 3-phosphate. Sedoheptulose 7-phosphate + D-Glyceraldehyde 3-phosphate <=> D-Erythrose 4-phosphate + D-Fructose 6-phosphate (R08575, EC 2.2.1.2). Catalysed by transaldolase: fsa (GV829_08130).
3. Sedoheptulose 7-phosphate + D-Glyceraldehyde 3-phosphate <=> D-Ribose 5-phosphate + D-Xylulose 5-phosphate (R01641, EC 2.2.1.1). Catalysed by transketolase: tkt.
4. D-Xylulose 5-phosphate <=> D-Ribulose 5-phosphate. D-Ribulose 5-phosphate <=> D-Xylulose 5-phosphate (R01529, EC 5.1.3.1). Catalysed by ribulose-phosphate 3-epimerase: GV829_03920.
5. D-Ribulose 5-phosphate <=> D-Ribose 5-phosphate. D-Ribose 5-phosphate <=> D-Ribulose 5-phosphate (R01056, EC 5.3.1.6). Catalysed by ribose 5-phosphate isomerase B: rpiB (GV829_09825).

## Serine biosynthesis, glycerate-3P => serine (module M00020, complete in this genome)
1. 3-Phospho-D-glycerate <=> 3-Phosphonooxypyruvate. 3-Phospho-D-glycerate + NAD+ <=> 3-Phosphonooxypyruvate + NADH + H+ (R01513, EC 1.1.1.95). Catalysed by D-3-phosphoglycerate dehydrogenase / 2-oxoglutarate reductase: GV829_06275.
2. 3-Phosphonooxypyruvate <=> O-Phospho-L-serine. O-Phospho-L-serine + 2-Oxoglutarate <=> 3-Phosphonooxypyruvate + L-Glutamate (R04173, EC 2.6.1.52). Catalysed by phosphoserine aminotransferase: GV829_06280.
3. O-Phospho-L-serine => L-Serine. O-Phospho-L-serine + H2O <=> L-Serine + Orthophosphate (R00582, EC 3.1.3.3). Catalysed by phosphoserine phosphatase: serB (GV829_12690).

## Citrate cycle, first carbon oxidation, oxaloacetate => 2-oxoglutarate (module M00010, complete in this genome)
1. Oxaloacetate + Acetyl-CoA => Citrate. Citrate + CoA <=> Acetyl-CoA + H2O + Oxaloacetate (R00351, EC 2.3.3.1). Catalysed by citrate synthase: GV829_10495.
2. Citrate => Isocitrate. Citrate <=> cis-Aconitate + H2O (R01325, EC 4.2.1.3). Catalysed by aconitate hydratase: acnA (GV829_03725). Then: Isocitrate <=> cis-Aconitate + H2O (R01900, EC 4.2.1.3). Catalysed by aconitate hydratase: acnA. Alternatively: Citrate <=> Isocitrate (R01324, EC 4.2.1.3). Catalysed by aconitate hydratase: acnA.
3. Isocitrate => 2-Oxoglutarate. Isocitrate + NADP+ <=> Oxalosuccinate + NADPH + H+ (R01899, EC 1.1.1.42). Catalysed by isocitrate dehydrogenase: GV829_12590. Then: Oxalosuccinate <=> 2-Oxoglutarate + CO2 (R00268, EC 1.1.1.42). Catalysed by isocitrate dehydrogenase: GV829_12590. Alternatively: Isocitrate + NADP+ <=> 2-Oxoglutarate + CO2 + NADPH + H+ (R00267, EC 1.1.1.42). Catalysed by isocitrate dehydrogenase: GV829_12590.

## Proline biosynthesis, glutamate => proline (module M00015, complete in this genome)
1. L-Glutamate => L-Glutamyl 5-phosphate. ATP + L-Glutamate <=> ADP + L-Glutamyl 5-phosphate (R00239, EC 2.7.2.11). Catalysed by glutamate 5-kinase: GV829_02080.
2. L-Glutamyl 5-phosphate => L-Glutamate 5-semialdehyde. L-Glutamate 5-semialdehyde + Orthophosphate + NADP+ <=> L-Glutamyl 5-phosphate + NADPH + H+ (R03313, EC 1.2.1.41). Catalysed by glutamate-5-semialdehyde dehydrogenase: GV829_07120.
3. L-Glutamate 5-semialdehyde => (S)-1-Pyrroline-5-carboxylate. L-Glutamate 5-semialdehyde <=> (S)-1-Pyrroline-5-carboxylate + H2O (R03314). Non-enzymatic.
4. (S)-1-Pyrroline-5-carboxylate => L-Proline. L-Proline + NADP+ <=> (S)-1-Pyrroline-5-carboxylate + NADPH + H+ (R01251, EC 1.5.1.2). Catalysed by pyrroline-5-carboxylate reductase: GV829_02955.

## Arginine biosynthesis, ornithine => arginine (module M00844, complete in this genome)
1. Carbamoyl phosphate + L-Ornithine => L-Citrulline. Carbamoyl phosphate + L-Ornithine <=> Orthophosphate + L-Citrulline (R01398, EC 2.1.3.3). Catalysed by ornithine carbamoyltransferase: argF (GV829_08685).
2. L-Citrulline + L-Aspartate => N-(L-Arginino)succinate. ATP + L-Citrulline + L-Aspartate <=> AMP + Diphosphate + N-(L-Arginino)succinate (R01954, EC 6.3.4.5). Catalysed by argininosuccinate synthase: GV829_07420.
3. N-(L-Arginino)succinate => L-Arginine + Fumarate. N-(L-Arginino)succinate <=> Fumarate + L-Arginine (R01086, EC 4.3.2.1). Catalysed by argininosuccinate lyase: argH (GV829_13845).

## Cysteine biosynthesis, serine => cysteine (module M00021, complete in this genome)
1. L-Serine => O-Acetyl-L-serine. L-Serine + Acetyl-CoA <=> O-Acetyl-L-serine + CoA (R00586, EC 2.3.1.30). Catalysed by serine O-acetyltransferase: GV829_08515.
2. O-Acetyl-L-serine + Hydrogen sulfide => L-Cysteine. O-Acetyl-L-serine + Hydrogen sulfide <=> L-Cysteine + Acetate (R00897, EC 2.5.1.47). Catalysed by cysteine synthase: cysK (GV829_11940), GV829_13425.

## Methionine biosynthesis, aspartate => homoserine => methionine (module M00017, partly present)
1. L-Aspartate => 4-Phospho-L-aspartate. Reaction R00480 (GV829_00890), as in step 1 of module M00016.
2. 4-Phospho-L-aspartate => L-Aspartate 4-semialdehyde. Reaction R02291 (GV829_08700, GV829_11575), as in step 2 of module M00016.
3. L-Aspartate 4-semialdehyde => L-Homoserine. Reaction R01773 (GV829_08375), as in step 3 of module M00018. Alternatively: Reaction R01775 (GV829_08375), as in step 3 of module M00018.
4. L-Homoserine => O-Succinyl-L-homoserine. Succinyl-CoA + L-Homoserine <=> CoA + O-Succinyl-L-homoserine (R01777, EC 2.3.1.46). Catalysed by homoserine O-acetyltransferase/O-succinyltransferase: GV829_04750.
5. O-Succinyl-L-homoserine => L-Cystathionine. Reaction R03260. No gene is listed for this step.
6. From the product of step 3: L-Homoserine => O-Phospho-L-homoserine. Reaction R01771 (thrB), as in step 4 of module M00018.
7. O-Phospho-L-homoserine => L-Cystathionine. Reaction R13363. No gene is listed for this step.
8. L-Cystathionine => L-Homocysteine. L-Cystathionine + H2O <=> L-Homocysteine + Ammonia + Pyruvate (R01286, EC 4.4.1.13). Catalysed by cysteine-S-conjugate beta-lyase: metC (GV829_05790).
9. L-Homocysteine => L-Methionine. 5-Methyltetrahydrofolate + L-Homocysteine <=> Tetrahydrofolate + L-Methionine (R00946, EC 2.1.1.13). Catalysed by 5-methyltetrahydrofolate--homocysteine methyltransferase: metH (GV829_01175), GV829_01180.

## Phenylalanine biosynthesis, chorismate => phenylpyruvate => phenylalanine (module M00024, partly present)
1. Chorismate <=> Prephenate (R01715, EC 5.4.99.5). Catalysed by chorismate mutase: GV829_09910.
2. Prephenate => Phenylpyruvate. Prephenate <=> Phenylpyruvate + H2O + CO2 (R01373, EC 4.2.1.51). Catalysed by prephenate dehydratase: GV829_06300.
3. Phenylpyruvate => L-Phenylalanine. L-Phenylalanine + 2-Oxoglutarate <=> Phenylpyruvate + L-Glutamate (R00694, EC 2.6.1.1, 2.6.1.9). Catalysed by aspartate aminotransferase: GV829_06385; histidinol-phosphate aminotransferase: GV829_04755.

## Isoleucine biosynthesis, pyruvate => 2-oxobutanoate (module M00535, partly present)
1. Pyruvate => (R)-2-Methylmalate. Reaction R07399. No gene is listed for this step.
2. (R)-2-Methylmalate => 2-Methylmaleate. (R)-2-Methylmalate <=> 2-Methylmaleate + H2O (R03896, EC 4.2.1.35). Catalysed by 3-isopropylmalate/(R)-2-methylmalate dehydratase large subunit: leuC (GV829_05670), GV829_06000; 3-isopropylmalate/(R)-2-methylmalate dehydratase small subunit: leuD (GV829_05665), leuD (GV829_05995).
3. 2-Methylmaleate => D-erythro-3-Methylmalate. 2-Methylmaleate + H2O <=> D-erythro-3-Methylmalate (R03898, EC 4.2.1.35). Catalysed by 3-isopropylmalate/(R)-2-methylmalate dehydratase large subunit: leuC, GV829_06000; 3-isopropylmalate/(R)-2-methylmalate dehydratase small subunit: leuD.
4. D-erythro-3-Methylmalate => 2-Oxobutanoate. 2-Oxobutanoate + CO2 + NADH + H+ <=> D-erythro-3-Methylmalate + NAD+ (R00994, EC 1.1.1.85). Catalysed by 3-isopropylmalate dehydrogenase: leuB (GV829_10735).

## Further reactions
  L-Threonine => 2-Oxobutanoate. L-Threonine <=> 2-Oxobutanoate + Ammonia (R00996, EC 4.3.1.19). Catalysed by threonine dehydratase: GV829_10740, GV829_12035, GV829_13885.
  L-Methionine => S-Adenosyl-L-methionine. Orthophosphate + Diphosphate + S-Adenosyl-L-methionine <=> ATP + L-Methionine + H2O (R00177, EC 2.5.1.6). Catalysed by S-adenosylmethionine synthetase: GV829_07840.
  S-Adenosyl-L-homocysteine => S-Ribosyl-L-homocysteine. S-Adenosyl-L-homocysteine + H2O <=> S-Ribosyl-L-homocysteine + Adenine (R00194, EC 3.2.2.9). Catalysed by adenosylhomocysteine nucleosidase: GV829_06765.
  D-Fructose 1,6-bisphosphate <=> D-Glyceraldehyde 3-phosphate. D-Fructose 1,6-bisphosphate <=> Glycerone phosphate + D-Glyceraldehyde 3-phosphate (R01068, EC 4.1.2.13). Catalysed by fructose-bisphosphate aldolase, class I: GV829_10950.
  3-(4-Hydroxyphenyl)pyruvate => L-Tyrosine. L-Tyrosine + 2-Oxoglutarate <=> 3-(4-Hydroxyphenyl)pyruvate + L-Glutamate (R00734, EC 2.6.1.1, 2.6.1.9). Catalysed by aspartate aminotransferase: GV829_06385; histidinol-phosphate aminotransferase: GV829_04755.
  L-Arogenate => L-Phenylalanine. L-Arogenate <=> L-Phenylalanine + H2O + CO2 (R00691, EC 4.2.1.51). Catalysed by prephenate dehydratase: GV829_06300.
  D-Ribose 5-phosphate => 5-Phospho-alpha-D-ribose 1-diphosphate. ATP + D-Ribose 5-phosphate <=> AMP + 5-Phospho-alpha-D-ribose 1-diphosphate (R01049, EC 2.7.6.1). Catalysed by ribose-phosphate pyrophosphokinase: GV829_04160.
  3-Methyl-2-oxobutanoic acid => alpha-Isopropylmalate. alpha-Isopropylmalate + CoA <=> Acetyl-CoA + 3-Methyl-2-oxobutanoic acid + H2O (R01213, EC 2.3.3.13). Catalysed by 2-isopropylmalate synthase: leuA (GV829_12720).
  alpha-Isopropylmalate => (2R,3S)-3-Isopropylmalate. (2R,3S)-3-Isopropylmalate <=> alpha-Isopropylmalate (R10170, EC 4.2.1.33). Catalysed by 3-isopropylmalate/(R)-2-methylmalate dehydratase large subunit: leuC, GV829_06000; 3-isopropylmalate/(R)-2-methylmalate dehydratase small subunit: leuD.
  (2R,3S)-3-Isopropylmalate => 4-Methyl-2-oxopentanoate. (2R,3S)-3-Isopropylmalate + NAD+ <=> 4-Methyl-2-oxopentanoate + CO2 + NADH + H+ (R10052, EC 1.1.1.85). Catalysed by 3-isopropylmalate dehydrogenase: leuB.
  L-Aspartate <=> Oxaloacetate. L-Aspartate + 2-Oxoglutarate <=> Oxaloacetate + L-Glutamate (R00355, EC 2.6.1.1). Catalysed by aspartate aminotransferase: GV829_06385.
  L-Aspartate => L-Asparagine. ATP + L-Aspartate + L-Glutamine + H2O <=> AMP + Diphosphate + L-Asparagine + L-Glutamate (R00578, EC 6.3.5.4). Catalysed by asparagine synthase (glutamine-hydrolysing): GV829_09430.
  L-Glutamate => L-Glutamine. ATP + L-Glutamate + Ammonia <=> ADP + Orthophosphate + L-Glutamine (R00253, EC 6.3.1.2). Catalysed by glutamine synthetase: glnA (GV829_04730).
  L-Glutamine => L-Glutamate. 2 L-Glutamate + NADP+ <=> L-Glutamine + 2-Oxoglutarate + NADPH + H+ (R00114, EC 1.4.1.13). Catalysed by glutamate synthase (NADPH) large chain: gltB (GV829_00870), gltB (GV829_12440); glutamate synthase (NADPH) small chain: GV829_00860, GV829_12445.
  L-Threonine <=> Glycine. L-Threonine <=> Glycine + Acetaldehyde (R00751, EC 4.1.2.48). Catalysed by threonine aldolase: GV829_07415.
  Glycine <=> L-Serine. 5,10-Methylenetetrahydrofolate + Glycine + H2O <=> Tetrahydrofolate + L-Serine (R00945, EC 2.1.2.1). Catalysed by glycine hydroxymethyltransferase: GV829_09820.
  L-Serine => Pyruvate. L-Serine <=> Pyruvate + Ammonia (R00220, EC 4.3.1.19). Catalysed by threonine dehydratase: GV829_10740, GV829_12035, GV829_13885.
  (S)-1-Pyrroline-5-carboxylate => L-Proline. L-Proline + NAD+ <=> (S)-1-Pyrroline-5-carboxylate + NADH + H+ (R01248, EC 1.5.1.2). Catalysed by pyrroline-5-carboxylate reductase: GV829_02955.
  O-Phospho-L-serine => L-Cysteine. O-Phospho-L-serine + Hydrogen sulfide <=> L-Cysteine + Orthophosphate (R07274, EC 2.5.1.47). Catalysed by cysteine synthase: cysK, GV829_13425.
  L-Phenylalanine => L-Tyrosine. Tetrahydrobiopterin + L-Phenylalanine + Oxygen <=> Dihydrobiopterin + L-Tyrosine + H2O (R01795, EC 1.14.16.1). Catalysed by phenylalanine-4-hydroxylase: GV829_13950.
  L-Histidinol => L-Histidine. L-Histidinol + 2 NAD+ + H2O <=> L-Histidine + 2 NADH + 2 H+ (R01158, EC 1.1.1.23). Catalysed by histidinol dehydrogenase: hisD.
  L-Leucine <=> 4-Methyl-2-oxopentanoate. L-Leucine + 2-Oxoglutarate <=> 4-Methyl-2-oxopentanoate + L-Glutamate (R01090, EC 2.6.1.42). Catalysed by branched-chain amino acid aminotransferase: GV829_02965, GV829_12215.

## Modules complete in this genome
  Valine/isoleucine biosynthesis, pyruvate => valine / 2-oxobutanoate => isoleucine (M00019)
  Serine biosynthesis, glycerate-3P => serine (M00020)
  Cysteine biosynthesis, serine => cysteine (M00021)
  Shikimate pathway, phosphoenolpyruvate + erythrose-4P => chorismate (M00022)
  Tryptophan biosynthesis, chorismate => tryptophan (M00023)
  Histidine biosynthesis, PRPP => histidine (M00026)
  Ornithine biosynthesis, glutamate => ornithine (M00028)
  Citrate cycle, first carbon oxidation, oxaloacetate => 2-oxoglutarate (M00010)
  Glycolysis, core module involving three-carbon compounds (M00002)
  PRPP biosynthesis, ribose-5P => PRPP (M00005)
  Pentose phosphate pathway, non-oxidative phase, fructose-6P => ribose-5P (M00007)
  Proline biosynthesis, glutamate => proline (M00015)
  Lysine biosynthesis, succinyl-DAP pathway, aspartate => lysine (M00016)
  Threonine biosynthesis, aspartate => homoserine => threonine (M00018)
  Isoleucine biosynthesis, threonine => 2-oxobutanoate => isoleucine (M00570)
  Leucine biosynthesis, 2-oxoisovalerate => 2-oxoisocaproate (M00432)
  Arginine biosynthesis, ornithine => arginine (M00844)
